Glycerophospholipid metabolism in an organism or community that the file does not name
Subsystem of P1_B12 (Mvgnu/glyclact), a genome-scale metabolic model of an organism or community that the file does not name. It holds 157 reactions and 27 genes.
The model file names no subsystems; reactions are grouped by the subsystem or pathway that their identifiers have in BiGG, VMH, KEGG or MetaCyc, so a group may be only a fragment of its pathway.

- 2-Acyl-sn-glycero-3-phosphoethanolamine (n-C14:0) + ATP + Tetradecanoate (n-C14:0) => AMP + Phosphatidylethanolamine (ditetradecanoyl, n-C14:0) + Diphosphate in the cytosol. 2-acyl-glycerophospho-ethanolamine acyltransferase (n-C14:0), encoded by BKBDPBAP_02411 or BKBDPBAP_03010.
- 2-Acyl-sn-glycero-3-phosphoethanolamine (n-C16:0) + ATP + Hexadecanoate (n-C16:0) => AMP + Phosphatidylethanolamine (dihexadecanoyl, n-C16:0) + Diphosphate in the cytosol. 2-acyl-glycerophospho-ethanolamine acyltransferase (n-C16:0) (EC 2.3.1.40), encoded by BKBDPBAP_02411 or BKBDPBAP_03010.
- 2-Acyl-sn-glycero-3-phosphoethanolamine (n-C18:0) + ATP + Octadecanoate (n-C18:0) => AMP + Phosphatidylethanolamine (dioctadecanoyl, n-C18:0) + Diphosphate in the cytosol. 2-acyl-glycerophospho-ethanolamine acyltransferase (n-C18:0) (EC 2.3.1.40), encoded by BKBDPBAP_02411 or BKBDPBAP_03010.
- 2-Acyl-sn-glycero-3-phosphoethanolamine (n-C18:1) + ATP + Octadecenoate (n-C18:1) => AMP + Phosphatidylethanolamine (dioctadec-11-enoyl, n-C18:1) + Diphosphate in the cytosol. 2-acyl-glycerophospho-ethanolamine acyltransferase (n-C18:1), encoded by BKBDPBAP_02411 or BKBDPBAP_03010.
- 2-Acyl-sn-glycero-3-phosphoglycerol (n-C14:0) + ATP + Tetradecanoate (n-C14:0) => AMP + Phosphatidylglycerol (ditetradecanoyl, n-C14:0) + Diphosphate in the cytosol. 2-acyl-glycerophospho-glycerol acyltransferase (n-C14:0), encoded by BKBDPBAP_02411 or BKBDPBAP_03010.
- 2-Acyl-sn-glycero-3-phosphoglycerol (n-C16:0) + ATP + Hexadecanoate (n-C16:0) => AMP + Phosphatidylglycerol (dihexadecanoyl, n-C16:0) + Diphosphate in the cytosol. 2-acyl-glycerophospho-glycerol acyltransferase (n-C16:0), encoded by BKBDPBAP_02411 or BKBDPBAP_03010.
- 2-Acyl-sn-glycero-3-phosphoglycerol (n-C18:0) + ATP + Octadecanoate (n-C18:0) => AMP + Phosphatidylglycerol (dioctadecanoyl, n-C18:0) + Diphosphate in the cytosol. 2-acyl-glycerophospho-glycerol acyltransferase (n-C18:0), encoded by BKBDPBAP_02411 or BKBDPBAP_03010.
- 2-Acyl-sn-glycero-3-phosphoglycerol (n-C18:1) + ATP + Octadecenoate (n-C18:1) => AMP + Phosphatidylglycerol (dioctadec-11-enoyl, n-C18:1) + Diphosphate in the cytosol. 2-acyl-glycerophospho-glycerol acyltransferase (n-C18:1), encoded by BKBDPBAP_02411 or BKBDPBAP_03010.
- Dodecanoyl-ACP (n-C12:0ACP) + H+ + Phosphate => Acyl carrier protein + Dodecanoly-phosphate (n-C12:0) in the cytosol. Acyl-(acyl carrier protein):phosphate acyltransferase (C12:0), encoded by BKBDPBAP_00329 and BKBDPBAP_00333.
- Dodecanoly-phosphate (n-C12:0) + Glycerol 3-phosphate => 1-dodecanoyl-sn-glycerol 3-phosphate + H+ + Phosphate in the cytosol. Acyl-phosphate:glycerol-3-phosphate acyltransferase (C12:0), encoded by BKBDPBAP_03822.
- 1-dodecanoyl-sn-glycerol 3-phosphate + Dodecanoyl-ACP (n-C12:0ACP) => Acyl carrier protein + 1,2-didodecanoyl-sn-glycerol 3-phosphate in the cytosol. 1-tetradecanoyl-sn-glycerol 3-phosphate O-acyltransferase (n-C12:0) (EC 2.3.1.51), encoded by BKBDPBAP_03790.
- CTP + H+ + 1,2-didodecanoyl-sn-glycerol 3-phosphate => CDP-1,2-didodecanoylglycerol + Diphosphate in the cytosol. CDP-diacylglycerol synthetase (n-C12:0) (EC 2.7.7.41), encoded by BKBDPBAP_02412 or BKBDPBAP_03319.
- CDP-1,2-didodecanoylglycerol + H2O => CMP + 2 H+ + 1,2-didodecanoyl-sn-glycerol 3-phosphate in the cytosol. CDP-Diacylglycerol pyrophostatase (n-C12:0) (EC 3.6.1.26), encoded by BKBDPBAP_03954.
- H2O + 1,2-didodecanoyl-sn-glycerol 3-phosphate => 1,2-Diacyl-sn-glycerol (didodecanoyl, n-C12:0) + Phosphate in the cytosol. Phosphatidate phosphatase (n-C12:0), encoded by BKBDPBAP_02493.
- 1,2-Diacyl-sn-glycerol (didodecanoyl, n-C12:0) + ATP => ADP + H+ + 1,2-didodecanoyl-sn-glycerol 3-phosphate in the cytosol. Diacylglycerol kinase (n-C12:0), encoded by BKBDPBAP_04196.
- CDP-1,2-didodecanoylglycerol + Glycerol 3-phosphate => CMP + H+ + Phosphatidylglycerophosphate (didodecanoyl, n-C12:0) in the cytosol. Phosphatidylglycerol synthase (n-C12:0) (EC 2.7.8.5), encoded by BKBDPBAP_02665.
- H2O + Phosphatidylglycerophosphate (didodecanoyl, n-C12:0) => Phosphatidylglycerol (didodecanoyl, n-C12:0) + Phosphate in the cytosol. Phosphatidylglycerol phosphate phosphatase (n-C14:0) (EC 3.1.3.27), encoded by BKBDPBAP_00803 or BKBDPBAP_02493.
- CDP-1,2-didodecanoylglycerol + L-Serine => CMP + H+ + Phosphatidylserine (didodecanoyl, n-C12:0) in the cytosol. Phosphatidylserine syntase (n-C12:0) (EC 2.7.8.8), encoded by BKBDPBAP_03574.
- H+ + Phosphatidylserine (didodecanoyl, n-C12:0) => CO2 + Phosphatidylethanolamine (didodecanoyl, n-C12:0) in the cytosol. Phosphatidylserine decarboxylase (n-C12:0) (EC 4.1.1.65), encoded by BKBDPBAP_04683.
- Dodecanoly-phosphate (n-C12:0) + H2O => Dodecanoate (n-C12:0) + 2 H+ + Phosphate in the cytosol. Acylphosphatase (C12:0), encoded by BKBDPBAP_01838.
- 2-Acyl-sn-glycero-3-phosphoethanolamine (n-C12:0) + ATP + Dodecanoate (n-C12:0) => AMP + Phosphatidylethanolamine (didodecanoyl, n-C12:0) + Diphosphate in the cytosol. 2-acyl-glycerophospho-ethanolamine acyltransferase (n-C12:0), encoded by BKBDPBAP_02411 or BKBDPBAP_03010.
- 2-Acyl-sn-glycero-3-phosphoglycerol (n-C12:0) + ATP + Dodecanoate (n-C12:0) => AMP + Phosphatidylglycerol (didodecanoyl, n-C12:0) + Diphosphate in the cytosol. 2-acyl-glycerophospho-glycerol acyltransferase (n-C12:0), encoded by BKBDPBAP_02411 or BKBDPBAP_03010.
- H+ + Phosphate + Cis-tetradec-7-enoyl-[acyl-carrier protein] (n-C14:1) => Acyl carrier protein + Tetradecanoyl-phosphate (n-C14:1) in the cytosol. Acyl-(acyl carrier protein):phosphate acyltransferase (C14:1), encoded by BKBDPBAP_00329 and BKBDPBAP_00333.
- Glycerol 3-phosphate + Tetradecanoyl-phosphate (n-C14:1) => 1-tetradec-7-enoyl-sn-glycerol 3-phosphate + H+ + Phosphate in the cytosol. Acyl-phosphate:glycerol-3-phosphate acyltransferase (C14:1), encoded by BKBDPBAP_03822.
- 1-tetradec-7-enoyl-sn-glycerol 3-phosphate + Cis-tetradec-7-enoyl-[acyl-carrier protein] (n-C14:1) => Acyl carrier protein + 1,2-ditetradec-7-enoyl-sn-glycerol 3-phosphate in the cytosol. 1-tetradec-7-enoyl-sn-glycerol 3-phosphate O-acyltransferase (n-C14:1) (EC 2.3.1.51), encoded by BKBDPBAP_03790.
- CTP + H+ + 1,2-ditetradec-7-enoyl-sn-glycerol 3-phosphate => CDP-1,2-ditetradec-7-enoylglycerol + Diphosphate in the cytosol. CDP-diacylglycerol synthetase (n-C14:1) (EC 2.7.7.41), encoded by BKBDPBAP_02412 or BKBDPBAP_03319.
- CDP-1,2-ditetradec-7-enoylglycerol + H2O => CMP + 2 H+ + 1,2-ditetradec-7-enoyl-sn-glycerol 3-phosphate in the cytosol. CDP-Diacylglycerol pyrophostatase (n-C14:1) (EC 3.6.1.26), encoded by BKBDPBAP_03954.
- H2O + 1,2-ditetradec-7-enoyl-sn-glycerol 3-phosphate => 1,2-Diacyl-sn-glycerol (ditetradec-7-enoyl, n-C14:1) + Phosphate in the cytosol. Phosphatidate phosphatase (n-C14:1), encoded by BKBDPBAP_02493.
- 1,2-Diacyl-sn-glycerol (ditetradec-7-enoyl, n-C14:1) + ATP => ADP + H+ + 1,2-ditetradec-7-enoyl-sn-glycerol 3-phosphate in the cytosol. Diacylglycerol kinase (n-C14:1), encoded by BKBDPBAP_04196.
- CDP-1,2-ditetradec-7-enoylglycerol + Glycerol 3-phosphate => CMP + H+ + Phosphatidylglycerophosphate (ditetradec-7-enoyl, n-C14:1) in the cytosol. Phosphatidylglycerol synthase (n-C14:1), encoded by BKBDPBAP_02665.
- H2O + Phosphatidylglycerophosphate (ditetradec-7-enoyl, n-C14:1) => Phosphatidylglycerol (ditetradec-7-enoyl, n-C14:1) + Phosphate in the cytosol. Phosphatidylglycerol phosphate phosphatase (n-C14:1), encoded by BKBDPBAP_00803 or BKBDPBAP_02493.
- CDP-1,2-ditetradec-7-enoylglycerol + L-Serine => CMP + H+ + Phosphatidylserine (ditetradec-7-enoyl, n-C14:1) in the cytosol. Phosphatidylserine syntase (n-C14:1), encoded by BKBDPBAP_03574.
- H+ + Phosphatidylserine (ditetradec-7-enoyl, n-C14:1) => CO2 + Phosphatidylethanolamine (ditetradec-7-enoyl, n-C14:1) in the cytosol. Phosphatidylserine decarboxylase (n-C14:1), encoded by BKBDPBAP_04683.
- H2O + Tetradecanoyl-phosphate (n-C14:1) => 2 H+ + Phosphate + Tetradecenoate (n-C14:1) in the cytosol. Acylphosphatase (C14:1), encoded by BKBDPBAP_01838.
- 2-Acyl-sn-glycero-3-phosphoethanolamine (n-C14:1) + ATP + Tetradecenoate (n-C14:1) => AMP + Phosphatidylethanolamine (ditetradec-7-enoyl, n-C14:1) + Diphosphate in the cytosol. 2-acyl-glycerophospho-ethanolamine acyltransferase (n-C14:1), encoded by BKBDPBAP_02411 or BKBDPBAP_03010.
- 2-Acyl-sn-glycero-3-phosphoglycerol (n-C14:1) + ATP + Tetradecenoate (n-C14:1) => AMP + Phosphatidylglycerol (ditetradec-7-enoyl, n-C14:1) + Diphosphate in the cytosol. 2-acyl-glycerophospho-glycerol acyltransferase (n-C14:1), encoded by BKBDPBAP_02411 or BKBDPBAP_03010.
- H+ + Cis-hexadec-9-enoyl-[acyl-carrier protein] (n-C16:1) + Phosphate => Acyl carrier protein + Hexadecanoyl-phosphate (n-C16:1) in the cytosol. Acyl-(acyl carrier protein):phosphate acyltransferase (C16:1), encoded by BKBDPBAP_00329 and BKBDPBAP_00333.
- Glycerol 3-phosphate + Hexadecanoyl-phosphate (n-C16:1) => 1-hexadec-9-enoyl-sn-glycerol 3-phosphate + H+ + Phosphate in the cytosol. Acyl-phosphate:glycerol-3-phosphate acyltransferase (C16:1), encoded by BKBDPBAP_03822.
- 1-hexadec-9-enoyl-sn-glycerol 3-phosphate + Cis-hexadec-9-enoyl-[acyl-carrier protein] (n-C16:1) => Acyl carrier protein + 1,2-dihexadec-9-enoyl-sn-glycerol 3-phosphate in the cytosol. 1-hexadec-7-enoyl-sn-glycerol 3-phosphate O-acyltransferase (n-C16:1) (EC 2.3.1.51), encoded by BKBDPBAP_02411 or BKBDPBAP_03790.
- CTP + H+ + 1,2-dihexadec-9-enoyl-sn-glycerol 3-phosphate => CDP-1,2-dihexadec-9-enoylglycerol + Diphosphate in the cytosol. CDP-diacylglycerol synthetase (n-C16:1) (EC 2.7.7.41), encoded by BKBDPBAP_02412 or BKBDPBAP_03319.
- CDP-1,2-dihexadec-9-enoylglycerol + H2O => CMP + 2 H+ + 1,2-dihexadec-9-enoyl-sn-glycerol 3-phosphate in the cytosol. CDP-Diacylglycerol pyrophostatase (n-C16:1) (EC 3.6.1.26), encoded by BKBDPBAP_03954.
- H2O + 1,2-dihexadec-9-enoyl-sn-glycerol 3-phosphate => 1,2-Diacyl-sn-glycerol (dihexadec-9-enoyl, n-C16:1) + Phosphate in the cytosol. Phosphatidate phosphatase (n-C16:1), encoded by BKBDPBAP_02493.
- 1,2-Diacyl-sn-glycerol (dihexadec-9-enoyl, n-C16:1) + ATP => ADP + H+ + 1,2-dihexadec-9-enoyl-sn-glycerol 3-phosphate in the cytosol. Diacylglycerol kinase (n-C16:1), encoded by BKBDPBAP_04196.
- CDP-1,2-dihexadec-9-enoylglycerol + Glycerol 3-phosphate => CMP + H+ + Phosphatidylglycerophosphate (dihexadec-9-enoyl, n-C16:1) in the cytosol. Phosphatidylglycerol synthase (n-C16:1) (EC 2.7.8.5), encoded by BKBDPBAP_02665.
- H2O + Phosphatidylglycerophosphate (dihexadec-9-enoyl, n-C16:1) => Phosphatidylglycerol (dihexadec-9-enoyl, n-C16:1) + Phosphate in the cytosol. Phosphatidylglycerol phosphate phosphatase (n-C16:1) (EC 3.1.3.27), encoded by BKBDPBAP_00803 or BKBDPBAP_02493.
- CDP-1,2-dihexadec-9-enoylglycerol + L-Serine => CMP + H+ + Phosphatidylserine (dihexadec-9-enoyl, n-C16:1) in the cytosol. Phosphatidylserine syntase (n-C16:1) (EC 2.7.8.8), encoded by BKBDPBAP_03574.
- H+ + Phosphatidylserine (dihexadec-9-enoyl, n-C16:1) => CO2 + Phosphatidylethanolamine (dihexadec-9enoyl, n-C16:1) in the cytosol. Phosphatidylserine decarboxylase (n-C16:1) (EC 4.1.1.65), encoded by BKBDPBAP_04683.
- H2O + Hexadecanoyl-phosphate (n-C16:1) => 2 H+ + Hexadecenoate (n-C16:1) + Phosphate in the cytosol. Acylphosphatase (C16:1), encoded by BKBDPBAP_01838.
- 2-Acyl-sn-glycero-3-phosphoethanolamine (n-C16:1) + ATP + Hexadecenoate (n-C16:1) => AMP + Phosphatidylethanolamine (dihexadec-9enoyl, n-C16:1) + Diphosphate in the cytosol. 2-acyl-glycerophospho-ethanolamine acyltransferase (n-C16:1), encoded by BKBDPBAP_02411 or BKBDPBAP_03010.
- 2-Acyl-sn-glycero-3-phosphoglycerol (n-C16:1) + ATP + Hexadecenoate (n-C16:1) => AMP + Phosphatidylglycerol (dihexadec-9-enoyl, n-C16:1) + Diphosphate in the cytosol. 2-acyl-glycerophospho-glycerol acyltransferase (n-C16:1), encoded by BKBDPBAP_02411 or BKBDPBAP_03010.
- Acetol cytosol + H+ + NADH => (R)-Propane-1,2-diol + NAD+ in the cytosol. Aldose reductase (acetol), encoded by BKBDPBAP_03925.
- Sn-Glycero-3-phosphocholine + H2O => Choline + Glycerol 3-phosphate + H+ in the cytosol. Glycerophosphodiester phosphodiesterase (Glycerophosphocholine) (EC 3.1.4.2, 3.1.4.46), encoded by BKBDPBAP_01153.
- Dodecanoyl-ACP (n-C12:0ACP) + Glycerol 3-phosphate => 1-dodecanoyl-sn-glycerol 3-phosphate + Acyl carrier protein in the cytosol. Glycerol-3-phosphate acyltransferase (C12:0) (EC 2.3.1.15), encoded by BKBDPBAP_04197 or (BKBDPBAP_00329 and BKBDPBAP_04197).
- Glycerol 3-phosphate + Cis-tetradec-7-enoyl-[acyl-carrier protein] (n-C14:1) => 1-tetradec-7-enoyl-sn-glycerol 3-phosphate + Acyl carrier protein in the cytosol. Glycerol-3-phosphate acyltransferase (C14:1) (EC 2.3.1.15), encoded by BKBDPBAP_04197 or (BKBDPBAP_00329 and BKBDPBAP_04197).
- Glycerol 3-phosphate + Cis-hexadec-9-enoyl-[acyl-carrier protein] (n-C16:1) => 1-hexadec-9-enoyl-sn-glycerol 3-phosphate + Acyl carrier protein in the cytosol. Glycerol-3-phosphate acyltransferase (C16:1) (EC 2.3.1.15), encoded by BKBDPBAP_04197 or (BKBDPBAP_00329 and BKBDPBAP_04197).
- CDP-1,2-ditetradecanoylglycerol + Glycerol 3-phosphate => CMP + H+ + Phosphatidylglycerophosphate (ditetradecanoyl, n-C14:0) in the cytosol. Phosphatidylglycerol synthase (n-C14:0), encoded by BKBDPBAP_02665.
- H2O + Phosphatidylglycerophosphate (ditetradecanoyl, n-C14:0) => Phosphatidylglycerol (ditetradecanoyl, n-C14:0) + Phosphate in the cytosol. Phosphatidylglycerol phosphate phosphatase (n-C14:0), encoded by BKBDPBAP_00803 or BKBDPBAP_02493.
- CDP-1,2-dihexadecanoylglycerol + Glycerol 3-phosphate => CMP + H+ + Phosphatidylglycerophosphate (dihexadecanoyl, n-C16:0) in the cytosol. Phosphatidylglycerol synthase (n-C16:0) (EC 2.7.8.5), encoded by BKBDPBAP_02665.
- H2O + Phosphatidylglycerophosphate (dihexadecanoyl, n-C16:0) => Phosphatidylglycerol (dihexadecanoyl, n-C16:0) + Phosphate in the cytosol. Phosphatidylglycerol phosphate phosphatase (n-C16:0) (EC 3.1.3.27), encoded by BKBDPBAP_00803 or BKBDPBAP_02493.
- CDP-1,2-dioctadecanoylglycerol + Glycerol 3-phosphate => CMP + H+ + Phosphatidylglycerophosphate (dioctadecanoyl, n-C18:0) in the cytosol. Phosphatidylglycerol synthase (n-C18:0) (EC 2.7.8.5), encoded by BKBDPBAP_02665.
- H2O + Phosphatidylglycerophosphate (dioctadecanoyl, n-C18:0) => Phosphatidylglycerol (dioctadecanoyl, n-C18:0) + Phosphate in the cytosol. Phosphatidylglycerol phosphate phosphatase (n-C18:0) (EC 3.1.3.27), encoded by BKBDPBAP_00803 or BKBDPBAP_02493.
- CDP-1,2-dioctadec-11-enoylglycerol + Glycerol 3-phosphate => CMP + H+ + Phosphatidylglycerophosphate (dioctadec-11-enoyl, n-C18:1) in the cytosol. Phosphatidylglycerol synthase (n-C18:1) (EC 2.7.8.5), encoded by BKBDPBAP_02665.
- H2O + Phosphatidylglycerophosphate (dioctadec-11-enoyl, n-C18:1) => Phosphatidylglycerol (dioctadec-11-enoyl, n-C18:1) + Phosphate in the cytosol. Phosphatidylglycerol phosphate phosphatase (n-C18:1) (EC 3.1.3.27), encoded by BKBDPBAP_00803 or BKBDPBAP_02493.
- Sn-Glycero-3-phosphocholine + H2O => Choline + Glycerol 3-phosphate + H+ in the periplasm. Glycerophosphodiester phosphodiesterase (Glycerophosphocholine) (EC 3.1.4.2, 3.1.4.46), encoded by BKBDPBAP_02018.
- Glycerophosphoserine + H2O => Glycerol 3-phosphate + H+ + L-Serine in the cytosol. Glycerophosphodiester phosphodiesterase (Glycerophosphoserine) (EC 3.1.4.46), encoded by BKBDPBAP_01153.
- Glycerophosphoserine + H2O => Glycerol 3-phosphate + H+ + L-Serine in the periplasm. Glycerophosphodiester phosphodiesterase (Glycerophosphoserine) (EC 3.1.4.46), encoded by BKBDPBAP_02018.
- Sn-Glycero-3-phospho-1-inositol + H2O => Glycerol 3-phosphate + H+ + Myo-Inositol in the cytosol. Glycerophosphodiester phosphodiesterase (Glycerophosphoinositol) (EC 3.1.4.44), encoded by BKBDPBAP_01153.
- Sn-Glycero-3-phospho-1-inositol + H2O => Glycerol 3-phosphate + H+ + Myo-Inositol in the periplasm. Glycerophosphodiester phosphodiesterase (Glycerophosphoinositol) (EC 3.1.4.44), encoded by BKBDPBAP_02018.
- 2-dodecanoyl-sn-glycerol 3-phosphate + H2O => Dodecanoate (n-C12:0) + Glycerol 3-phosphate + 2 H+ in the cytosol. Lysophospholipase L2 (2-acylglycerophosphotidate, n-C12:0) (EC 3.1.1.5), encoded by BKBDPBAP_04376.
- 2-tetradec-7-enoyl-sn-glycerol 3-phosphate + H2O => Glycerol 3-phosphate + 2 H+ + Tetradecenoate (n-C14:1) in the cytosol. Lysophospholipase L2 (2-acylglycerophosphotidate, n-C14:1) (EC 3.1.1.5), encoded by BKBDPBAP_04376.
- 2-hexadec-9-enoyl-sn-glycerol 3-phosphate + H2O => Glycerol 3-phosphate + 2 H+ + Hexadecenoate (n-C16:1) in the cytosol. Lysophospholipase L2 (2-acylglycerophosphotidate, n-C16:1), encoded by BKBDPBAP_04376.
- 2-Acyl-sn-glycero-3-phosphoethanolamine (n-C12:0) + H2O => Dodecanoate (n-C12:0) + Sn-Glycero-3-phosphoethanolamine + H+ in the cytosol. Lysophospholipase L2 (2-acylglycerophosphoethanolamine, n-C12:0), encoded by BKBDPBAP_04376.
- Sn-Glycero-3-phosphoethanolamine + H2O => Ethanolamine + Glycerol 3-phosphate + H+ in the cytosol. Glycerophosphodiester phosphodiesterase (Glycerophosphoethanolamine) (EC 3.1.4.2, 3.1.4.46), encoded by BKBDPBAP_01153.
- 2-Acyl-sn-glycero-3-phosphoethanolamine (n-C14:1) + H2O => Sn-Glycero-3-phosphoethanolamine + H+ + Tetradecenoate (n-C14:1) in the cytosol. Lysophospholipase L2 (2-acylglycerophosphoethanolamine, n-C14:1), encoded by BKBDPBAP_04376.
- 2-Acyl-sn-glycero-3-phosphoethanolamine (n-C16:1) + H2O => Sn-Glycero-3-phosphoethanolamine + H+ + Hexadecenoate (n-C16:1) in the cytosol. Lysophospholipase L2 (2-acylglycerophosphoethanolamine, n-C16:1), encoded by BKBDPBAP_04376.
- 2-Acyl-sn-glycero-3-phosphoglycerol (n-C12:0) + H2O => Dodecanoate (n-C12:0) + Glycerophosphoglycerol + H+ in the cytosol. Lysophospholipase L2 (2-acylglycerophosphoglycerol, n-C12:0), encoded by BKBDPBAP_04376.
- Glycerophosphoglycerol + H2O => Glycerol 3-phosphate + Glycerol + H+ in the cytosol. Glycerophosphodiester phosphodiesterase (Glycerophosphoglycerol) (EC 3.1.4.46), encoded by BKBDPBAP_01153.
- 2-Acyl-sn-glycero-3-phosphoglycerol (n-C14:1) + H2O => Glycerophosphoglycerol + H+ + Tetradecenoate (n-C14:1) in the cytosol. Lysophospholipase L2 (2-acylglycerophosphoglycerol, n-C14:1), encoded by BKBDPBAP_04376.
- 2-Acyl-sn-glycero-3-phosphoglycerol (n-C16:1) + H2O => Glycerophosphoglycerol + H+ + Hexadecenoate (n-C16:1) in the cytosol. Lysophospholipase L2 (2-acylglycerophosphoglycerol, n-C16:1), encoded by BKBDPBAP_04376.
- H2O + Phosphatidylglycerophosphate (didodecanoyl, n-C12:0) => Phosphatidylglycerol (didodecanoyl, n-C12:0) + Phosphate in the periplasm. Phosphatidylglycerol phosphate phosphatase (periplasm, n-C14:0) (EC 3.1.3.27), encoded by BKBDPBAP_00803 or BKBDPBAP_02493.
- 2 Phosphatidylglycerol (didodecanoyl, n-C12:0) <=> Cardiolipin (tetradodecanoyl, n-C12:0) + Glycerol in the periplasm. Cardiolipin synthase (periplasmic, n-C12:0), encoded by BKBDPBAP_00377 or BKBDPBAP_01637 or BKBDPBAP_02522.
- Cardiolipin (tetradodecanoyl, n-C12:0) + H2O => H+ + 1,2-didodecanoyl-sn-glycerol 3-phosphate + Phosphatidylglycerol (didodecanoyl, n-C12:0) in the periplasm. Cardiolipin hydrolase (periplasm, n-C12:0), no gene assigned.
- H2O + 1,2-didodecanoyl-sn-glycerol 3-phosphate => 2-dodecanoyl-sn-glycerol 3-phosphate + Dodecanoate (n-C12:0) in the periplasm. Phospholipase A1 (phosphatidate, n-C12:0) (periplasm) (EC 3.1.1.32), encoded by BKBDPBAP_04372.
- H2O + 1,2-didodecanoyl-sn-glycerol 3-phosphate => 1-dodecanoyl-sn-glycerol 3-phosphate + Dodecanoate (n-C12:0) + H+ in the periplasm. Phospholipase A2 (phosphatidate, n-C12:0) (periplasm) (EC 3.1.1.4), encoded by BKBDPBAP_04372.
- 1-dodecanoyl-sn-glycerol 3-phosphate + H2O => Dodecanoate (n-C12:0) + Glycerol 3-phosphate + H+ in the periplasm. Lysophospholipase L1 (2-acylglycerophosphotidate, n-C12:0) (periplasm) (EC 3.1.1.5), encoded by BKBDPBAP_00900.
- H2O + Phosphatidylglycerol (didodecanoyl, n-C12:0) => 2-Acyl-sn-glycero-3-phosphoglycerol (n-C12:0) + Dodecanoate (n-C12:0) + H+ in the periplasm. Phospholipase A1 (phosphatidylglycerol, n-C12:0) (periplasm), encoded by BKBDPBAP_04372.
- H2O + Phosphatidylglycerol (didodecanoyl, n-C12:0) => 1-Acyl-sn-glycero-3-phosphoglycerol (n-C12:0) + Dodecanoate (n-C12:0) + H+ in the periplasm. Phospholipase A2 (phosphatidylglycerol, n-C12:0) (periplasm), encoded by BKBDPBAP_04372.
- 1-Acyl-sn-glycero-3-phosphoglycerol (n-C12:0) + H2O => Dodecanoate (n-C12:0) + Glycerophosphoglycerol + H+ in the periplasm. Lysophospholipase L1 (2-acylglycerophosphoglycerol, n-C12:0) (periplasm), encoded by BKBDPBAP_00900.
- Glycerophosphoglycerol + H2O => Glycerol 3-phosphate + Glycerol + H+ in the periplasm. Glycerophosphodiester phosphodiesterase (Glycerophosphoglycerol) (EC 3.1.4.46), encoded by BKBDPBAP_02018.
- 2 Phosphatidylglycerol (ditetradecanoyl, n-C14:0) <=> Cardiolipin (tetratetradecanoyl, n-C14:0) + Glycerol in the periplasm. Cardiolipin synthase (periplasmic, n-C14:0), encoded by BKBDPBAP_00377 or BKBDPBAP_01637 or BKBDPBAP_02522.
- Cardiolipin (tetratetradecanoyl, n-C14:0) + H2O => H+ + 1,2-ditetradecanoyl-sn-glycerol 3-phosphate + Phosphatidylglycerol (ditetradecanoyl, n-C14:0) in the periplasm. Cardiolipin hydrolase (periplasm, n-C14:0), no gene assigned.
- H2O + 1,2-ditetradecanoyl-sn-glycerol 3-phosphate => 1,2-Diacyl-sn-glycerol (ditetradecanoyl, n-C14:0) + Phosphate in the periplasm. Phosphatidate phosphatase (periplasmic, n-C14:0), encoded by BKBDPBAP_02493.
- H2O + Phosphatidylglycerol (ditetradecanoyl, n-C14:0) => 2-Acyl-sn-glycero-3-phosphoglycerol (n-C14:0) + H+ + Tetradecanoate (n-C14:0) in the periplasm. Phospholipase A1 (phosphatidylglycerol, n-C14:0) (periplasm), encoded by BKBDPBAP_04372.
- 2 Phosphatidylglycerol (ditetradec-7-enoyl, n-C14:1) <=> Cardiolipin (tetratetradec-7-enoyl, n-C14:1) + Glycerol in the periplasm. Cardiolipin synthase (periplasmic, n-C14:1), encoded by BKBDPBAP_00377 or BKBDPBAP_01637 or BKBDPBAP_02522.
- Cardiolipin (tetratetradec-7-enoyl, n-C14:1) + H2O => H+ + 1,2-ditetradec-7-enoyl-sn-glycerol 3-phosphate + Phosphatidylglycerol (ditetradec-7-enoyl, n-C14:1) in the periplasm. Cardiolipin hydrolase (periplasm, n-C14:1), no gene assigned.
- H2O + 1,2-ditetradec-7-enoyl-sn-glycerol 3-phosphate => 2-tetradec-7-enoyl-sn-glycerol 3-phosphate + Tetradecenoate (n-C14:1) in the periplasm. Phospholipase A1 (phosphatidate, n-C14:1) (periplasm) (EC 3.1.1.32), encoded by BKBDPBAP_04372.
- H2O + 1,2-ditetradec-7-enoyl-sn-glycerol 3-phosphate => 1-tetradec-7-enoyl-sn-glycerol 3-phosphate + H+ + Tetradecenoate (n-C14:1) in the periplasm. Phospholipase A2 (phosphatidate, n-C14:1) (periplasm) (EC 3.1.1.4), encoded by BKBDPBAP_04372.
- 1-tetradec-7-enoyl-sn-glycerol 3-phosphate + H2O => Glycerol 3-phosphate + H+ + Tetradecenoate (n-C14:1) in the periplasm. Lysophospholipase L1 (2-acylglycerophosphotidate, n-C14:1) (periplasm) (EC 3.1.1.5), encoded by BKBDPBAP_00900.
- H2O + Phosphatidylglycerol (ditetradec-7-enoyl, n-C14:1) => 2-Acyl-sn-glycero-3-phosphoglycerol (n-C14:1) + H+ + Tetradecenoate (n-C14:1) in the periplasm. Phospholipase A1 (phosphatidylglycerol, n-C14:1) (periplasm), encoded by BKBDPBAP_04372.
- H2O + Phosphatidylglycerol (ditetradec-7-enoyl, n-C14:1) => 1-Acyl-sn-glycero-3-phosphoglycerol (n-C14:1) + H+ + Tetradecenoate (n-C14:1) in the periplasm. Phospholipase A2 (phosphatidylglycerol, n-C14:1) (periplasm), encoded by BKBDPBAP_04372.
- 1-Acyl-sn-glycero-3-phosphoglycerol (n-C14:1) + H2O => Glycerophosphoglycerol + H+ + Tetradecenoate (n-C14:1) in the periplasm. Lysophospholipase L1 (2-acylglycerophosphoglycerol, n-C14:1) (periplasm), encoded by BKBDPBAP_00900.
- 2 Phosphatidylglycerol (dihexadecanoyl, n-C16:0) <=> Cardiolipin (tetrahexadecanoyl, n-C16:0) + Glycerol in the periplasm. Cardiolipin synthase (periplasmic, n-C16:0), encoded by BKBDPBAP_00377 or BKBDPBAP_01637 or BKBDPBAP_02522.
- Cardiolipin (tetrahexadecanoyl, n-C16:0) + H2O => H+ + 1,2-dihexadecanoyl-sn-glycerol 3-phosphate + Phosphatidylglycerol (dihexadecanoyl, n-C16:0) in the periplasm. Cardiolipin hydrolase (periplasm, n-C16:0), no gene assigned.
- H2O + 1,2-dihexadecanoyl-sn-glycerol 3-phosphate => 1,2-Diacyl-sn-glycerol (dihexadecanoyl, n-C16:0) + Phosphate in the periplasm. Phosphatidate phosphatase (periplasmic, n-C16:0) (EC 3.1.3.4), encoded by BKBDPBAP_02493.
- H2O + Phosphatidylglycerol (dihexadecanoyl, n-C16:0) => 2-Acyl-sn-glycero-3-phosphoglycerol (n-C16:0) + H+ + Hexadecanoate (n-C16:0) in the periplasm. Phospholipase A1 (phosphatidylglycerol, n-C16:0) (periplasm), encoded by BKBDPBAP_04372.
- 2 Phosphatidylglycerol (dihexadec-9-enoyl, n-C16:1) <=> Cardiolipin (tetrahexadec-9-enoyl, n-C16:1) + Glycerol in the periplasm. Cardiolipin synthase (periplasmic, n-C16:1), encoded by BKBDPBAP_00377 or BKBDPBAP_01637 or BKBDPBAP_02522.
- Cardiolipin (tetrahexadec-9-enoyl, n-C16:1) + H2O => H+ + 1,2-dihexadec-9-enoyl-sn-glycerol 3-phosphate + Phosphatidylglycerol (dihexadec-9-enoyl, n-C16:1) in the periplasm. Cardiolipin hydrolase (periplasm, n-C16:1), no gene assigned.
- H2O + 1,2-dihexadec-9-enoyl-sn-glycerol 3-phosphate => 2-hexadec-9-enoyl-sn-glycerol 3-phosphate + Hexadecenoate (n-C16:1) in the periplasm. Phospholipase A1 (phosphatidate, n-C16:1) (periplasm), encoded by BKBDPBAP_04372.
- H2O + 1,2-dihexadec-9-enoyl-sn-glycerol 3-phosphate => 1-hexadec-9-enoyl-sn-glycerol 3-phosphate + H+ + Hexadecenoate (n-C16:1) in the periplasm. Phospholipase A2 (phosphatidate, n-C16:1) (periplasm), encoded by BKBDPBAP_04372.
- 1-hexadec-9-enoyl-sn-glycerol 3-phosphate + H2O => Glycerol 3-phosphate + H+ + Hexadecenoate (n-C16:1) in the periplasm. Lysophospholipase L1 (2-acylglycerophosphotidate, n-C16:1) (periplasm), encoded by BKBDPBAP_00900.
- H2O + Phosphatidylglycerol (dihexadec-9-enoyl, n-C16:1) => 2-Acyl-sn-glycero-3-phosphoglycerol (n-C16:1) + H+ + Hexadecenoate (n-C16:1) in the periplasm. Phospholipase A1 (phosphatidylglycerol, n-C16:1) (periplasm), encoded by BKBDPBAP_04372.
- H2O + Phosphatidylglycerol (dihexadec-9-enoyl, n-C16:1) => 1-Acyl-sn-glycero-3-phosphoglycerol (n-C16:1) + H+ + Hexadecenoate (n-C16:1) in the periplasm. Phospholipase A2 (phosphatidylglycerol, n-C16:1) (periplasm), encoded by BKBDPBAP_04372.
- 1-Acyl-sn-glycero-3-phosphoglycerol (n-C16:1) + H2O => Glycerophosphoglycerol + H+ + Hexadecenoate (n-C16:1) in the periplasm. Lysophospholipase L1 (2-acylglycerophosphoglycerol, n-C16:1) (periplasm), encoded by BKBDPBAP_00900.
- 2 Phosphatidylglycerol (dioctadecanoyl, n-C18:0) <=> Cardiolipin (tetraoctadecanoyl, n-C18:0) + Glycerol in the periplasm. Cardiolipin synthase (periplasmic, n-C18:0), encoded by BKBDPBAP_00377 or BKBDPBAP_01637 or BKBDPBAP_02522.
- Cardiolipin (tetraoctadecanoyl, n-C18:0) + H2O => H+ + 1,2-dioctadecanoyl-sn-glycerol 3-phosphate + Phosphatidylglycerol (dioctadecanoyl, n-C18:0) in the periplasm. Cardiolipin hydrolase (periplasm, n-C18:0), no gene assigned.
- H2O + 1,2-dioctadecanoyl-sn-glycerol 3-phosphate => 1,2-Diacyl-sn-glycerol (dioctadecanoyl, n-C18:0) + Phosphate in the periplasm. Phosphatidate phosphatase (periplasmic, n-C18:0), encoded by BKBDPBAP_02493.
- H2O + Phosphatidylglycerol (dioctadecanoyl, n-C18:0) => 2-Acyl-sn-glycero-3-phosphoglycerol (n-C18:0) + H+ + Octadecanoate (n-C18:0) in the periplasm. Phospholipase A1 (phosphatidylglycerol, n-C18:0) (periplasm), encoded by BKBDPBAP_04372.
- 2 Phosphatidylglycerol (dioctadec-11-enoyl, n-C18:1) <=> Cardiolipin (tetraoctadec-11-enoyl, n-C18:1) + Glycerol in the periplasm. Cardiolipin synthase (periplasmic, n-C18:1), encoded by BKBDPBAP_00377 or BKBDPBAP_01637 or BKBDPBAP_02522.
- Cardiolipin (tetraoctadec-11-enoyl, n-C18:1) + H2O => H+ + 1,2-dioctadec-11-enoyl-sn-glycerol 3-phosphate + Phosphatidylglycerol (dioctadec-11-enoyl, n-C18:1) in the periplasm. Cardiolipin hydrolase (periplasm, n-C18:1), no gene assigned.
- H2O + 1,2-dioctadec-11-enoyl-sn-glycerol 3-phosphate => 1,2-Diacyl-sn-glycerol (dioctadec-11-enoyl, n-C18:1) + Phosphate in the periplasm. Phosphatidate phosphatase (periplasmic, n-C18:1), encoded by BKBDPBAP_02493.
- H2O + Phosphatidylglycerol (dioctadec-11-enoyl, n-C18:1) => 2-Acyl-sn-glycero-3-phosphoglycerol (n-C18:1) + H+ + Octadecenoate (n-C18:1) in the periplasm. Phospholipase A1 (phosphatidylglycerol, n-C18:1) (periplasm), encoded by BKBDPBAP_04372.
- H2O + Phosphatidylglycerophosphate (ditetradecanoyl, n-C14:0) => Phosphatidylglycerol (ditetradecanoyl, n-C14:0) + Phosphate in the periplasm. Phosphatidylglycerol phosphate phosphatase (periplasm, n-C14:0), encoded by BKBDPBAP_00803 or BKBDPBAP_02493.
- H2O + Phosphatidylglycerophosphate (ditetradec-7-enoyl, n-C14:1) => Phosphatidylglycerol (ditetradec-7-enoyl, n-C14:1) + Phosphate in the periplasm. Phosphatidylglycerol phosphate phosphatase (periplasm, n-C14:1), encoded by BKBDPBAP_00803 or BKBDPBAP_02493.
- H2O + Phosphatidylglycerophosphate (dihexadecanoyl, n-C16:0) => Phosphatidylglycerol (dihexadecanoyl, n-C16:0) + Phosphate in the periplasm. Phosphatidylglycerol phosphate phosphatase (periplasm, n-C16:0) (EC 3.1.3.27), encoded by BKBDPBAP_00803 or BKBDPBAP_02493.
- H2O + Phosphatidylglycerophosphate (dihexadec-9-enoyl, n-C16:1) => Phosphatidylglycerol (dihexadec-9-enoyl, n-C16:1) + Phosphate in the periplasm. Phosphatidylglycerol phosphate phosphatase (periplasm, n-C16:1) (EC 3.1.3.27), encoded by BKBDPBAP_00803 or BKBDPBAP_02493.
- H2O + Phosphatidylglycerophosphate (dioctadecanoyl, n-C18:0) => Phosphatidylglycerol (dioctadecanoyl, n-C18:0) + Phosphate in the periplasm. Phosphatidylglycerol phosphate phosphatase (periplasm, n-C18:0) (EC 3.1.3.27), encoded by BKBDPBAP_00803 or BKBDPBAP_02493.
- H2O + Phosphatidylglycerophosphate (dioctadec-11-enoyl, n-C18:1) => Phosphatidylglycerol (dioctadec-11-enoyl, n-C18:1) + Phosphate in the periplasm. Phosphatidylglycerol phosphate phosphatase (periplasm, n-C18:1) (EC 3.1.3.27), encoded by BKBDPBAP_00803 or BKBDPBAP_02493.
- H2O + Phosphatidylethanolamine (didodecanoyl, n-C12:0) => 2-Acyl-sn-glycero-3-phosphoethanolamine (n-C12:0) + Dodecanoate (n-C12:0) + H+ in the periplasm. Phospholipase A1 (phosphatidylethanolamine, n-C12:0) (periplasm), encoded by BKBDPBAP_04372.
- H2O + Phosphatidylethanolamine (ditetradecanoyl, n-C14:0) => 2-Acyl-sn-glycero-3-phosphoethanolamine (n-C14:0) + H+ + Tetradecanoate (n-C14:0) in the periplasm. Phospholipase A1 (phosphatidylethanolamine, n-C14:0) (periplasm), encoded by BKBDPBAP_04372.
- H2O + Phosphatidylethanolamine (ditetradec-7-enoyl, n-C14:1) => 2-Acyl-sn-glycero-3-phosphoethanolamine (n-C14:1) + H+ + Tetradecenoate (n-C14:1) in the periplasm. Phospholipase A1 (phosphatidylethanolamine, n-C14:1) (periplasm), encoded by BKBDPBAP_04372.
- H2O + Phosphatidylethanolamine (dihexadecanoyl, n-C16:0) => 2-Acyl-sn-glycero-3-phosphoethanolamine (n-C16:0) + H+ + Hexadecanoate (n-C16:0) in the periplasm. Phospholipase A1 (phosphatidylethanolamine, n-C16:0) (periplasm) (EC 3.1.1.32), encoded by BKBDPBAP_04372.
- H2O + Phosphatidylethanolamine (dihexadec-9enoyl, n-C16:1) => 2-Acyl-sn-glycero-3-phosphoethanolamine (n-C16:1) + H+ + Hexadecenoate (n-C16:1) in the periplasm. Phospholipase A1 (phosphatidylethanolamine, n-C16:1) (periplasm), encoded by BKBDPBAP_04372.
- H2O + Phosphatidylethanolamine (dioctadecanoyl, n-C18:0) => 2-Acyl-sn-glycero-3-phosphoethanolamine (n-C18:0) + H+ + Octadecanoate (n-C18:0) in the periplasm. Phospholipase A1 (phosphatidylethanolamine, n-C18:0) (periplasm) (EC 3.1.1.32), encoded by BKBDPBAP_04372.
- H2O + Phosphatidylethanolamine (dioctadec-11-enoyl, n-C18:1) => 2-Acyl-sn-glycero-3-phosphoethanolamine (n-C18:1) + H+ + Octadecenoate (n-C18:1) in the periplasm. Phospholipase A1 (phosphatidylethanolamine, n-C18:1) (periplasm), encoded by BKBDPBAP_04372.
- H2O + Phosphatidylethanolamine (didodecanoyl, n-C12:0) => 1-Acyl-sn-glycero-3-phosphoethanolamine (n-C12:0) + Dodecanoate (n-C12:0) + H+ in the periplasm. Phospholipase A2 (phosphatidylethanolamine, n-C12:0) (periplasm), encoded by BKBDPBAP_04372.
- 1-Acyl-sn-glycero-3-phosphoethanolamine (n-C12:0) + H2O => Dodecanoate (n-C12:0) + Sn-Glycero-3-phosphoethanolamine + H+ in the periplasm. Lysophospholipase L1 (2-acylglycerophosphoethanolamine, n-C12:0) (periplasm), encoded by BKBDPBAP_00900.
- Sn-Glycero-3-phosphoethanolamine + H2O => Ethanolamine + Glycerol 3-phosphate + H+ in the periplasm. Glycerophosphodiester phosphodiesterase (Glycerophosphoethanolamine) (EC 3.1.4.2, 3.1.4.46), encoded by BKBDPBAP_02018.
- H2O + Phosphatidylethanolamine (ditetradec-7-enoyl, n-C14:1) => 1-Acyl-sn-glycero-3-phosphoethanolamine (n-C14:1) + H+ + Tetradecenoate (n-C14:1) in the periplasm. Phospholipase A2 (phosphatidylethanolamine, n-C14:1) (periplasm), encoded by BKBDPBAP_04372.
- 1-Acyl-sn-glycero-3-phosphoethanolamine (n-C14:1) + H2O => Sn-Glycero-3-phosphoethanolamine + H+ + Tetradecenoate (n-C14:1) in the periplasm. Lysophospholipase L1 (2-acylglycerophosphoethanolamine, n-C14:1) (periplasm), encoded by BKBDPBAP_00900.
- H2O + Phosphatidylethanolamine (dihexadec-9enoyl, n-C16:1) => 1-Acyl-sn-glycero-3-phosphoethanolamine (n-C16:1) + H+ + Hexadecenoate (n-C16:1) in the periplasm. Phospholipase A2 (phosphatidylethanolamine, n-C16:1) (periplasm), encoded by BKBDPBAP_04372.
- 1-Acyl-sn-glycero-3-phosphoethanolamine (n-C16:1) + H2O => Sn-Glycero-3-phosphoethanolamine + H+ + Hexadecenoate (n-C16:1) in the periplasm. Lysophospholipase L1 (2-acylglycerophosphoethanolamine, n-C16:1) (periplasm), encoded by BKBDPBAP_00900.
- CDP-1,2-ditetradecanoylglycerol + H2O => CMP + 2 H+ + 1,2-ditetradecanoyl-sn-glycerol 3-phosphate in the cytosol. CDP-Diacylglycerol pyrophostatase (n-C14:0) (EC 3.6.1.26), encoded by BKBDPBAP_03954.
- CTP + H+ + 1,2-ditetradecanoyl-sn-glycerol 3-phosphate => CDP-1,2-ditetradecanoylglycerol + Diphosphate in the cytosol. CDP-diacylglycerol synthetase (n-C14:0) (EC 2.7.7.41), encoded by BKBDPBAP_02412 or BKBDPBAP_03319.
- H2O + 1,2-ditetradecanoyl-sn-glycerol 3-phosphate => 1,2-Diacyl-sn-glycerol (ditetradecanoyl, n-C14:0) + Phosphate in the cytosol. Phosphatidate phosphatase (n-C14:0), encoded by BKBDPBAP_02493.
- 1,2-Diacyl-sn-glycerol (ditetradecanoyl, n-C14:0) + ATP => ADP + H+ + 1,2-ditetradecanoyl-sn-glycerol 3-phosphate in the cytosol. Diacylglycerol kinase (n-C14:0), encoded by BKBDPBAP_04196.
- CDP-1,2-dihexadecanoylglycerol + H2O => CMP + 2 H+ + 1,2-dihexadecanoyl-sn-glycerol 3-phosphate in the cytosol. CDP-Diacylglycerol pyrophostatase (n-C16:0) (EC 3.6.1.26), encoded by BKBDPBAP_03954.
- CTP + H+ + 1,2-dihexadecanoyl-sn-glycerol 3-phosphate => CDP-1,2-dihexadecanoylglycerol + Diphosphate in the cytosol. CDP-diacylglycerol synthetase (n-C16:0) (EC 2.7.7.41), encoded by BKBDPBAP_02412 or BKBDPBAP_03319.
- H2O + 1,2-dihexadecanoyl-sn-glycerol 3-phosphate => 1,2-Diacyl-sn-glycerol (dihexadecanoyl, n-C16:0) + Phosphate in the cytosol. Phosphatidate phosphatase (n-C16:0) (EC 3.1.3.4), encoded by BKBDPBAP_02493.
- 1,2-Diacyl-sn-glycerol (dihexadecanoyl, n-C16:0) + ATP => ADP + H+ + 1,2-dihexadecanoyl-sn-glycerol 3-phosphate in the cytosol. Diacylglycerol kinase (n-C16:0) (EC 2.7.1.107), encoded by BKBDPBAP_02155 or BKBDPBAP_04196.
- CDP-1,2-dioctadecanoylglycerol + H2O => CMP + 2 H+ + 1,2-dioctadecanoyl-sn-glycerol 3-phosphate in the cytosol. CDP-Diacylglycerol pyrophostatase (n-C18:0) (EC 3.6.1.26), encoded by BKBDPBAP_03954.
- CTP + H+ + 1,2-dioctadecanoyl-sn-glycerol 3-phosphate => CDP-1,2-dioctadecanoylglycerol + Diphosphate in the cytosol. CDP-diacylglycerol synthetase (n-C18:0) (EC 2.7.7.41), encoded by BKBDPBAP_02412 or BKBDPBAP_03319.
- H2O + 1,2-dioctadecanoyl-sn-glycerol 3-phosphate => 1,2-Diacyl-sn-glycerol (dioctadecanoyl, n-C18:0) + Phosphate in the cytosol. Phosphatidate phosphatase (n-C18:0), encoded by BKBDPBAP_02493.
- 1,2-Diacyl-sn-glycerol (dioctadecanoyl, n-C18:0) + ATP => ADP + H+ + 1,2-dioctadecanoyl-sn-glycerol 3-phosphate in the cytosol. Diacylglycerol kinase (n-C18:0), encoded by BKBDPBAP_04196.
- CDP-1,2-dioctadec-11-enoylglycerol + H2O => CMP + 2 H+ + 1,2-dioctadec-11-enoyl-sn-glycerol 3-phosphate in the cytosol. CDP-Diacylglycerol pyrophostatase (n-C18:1) (EC 3.6.1.26), encoded by BKBDPBAP_03954.
- CTP + H+ + 1,2-dioctadec-11-enoyl-sn-glycerol 3-phosphate => CDP-1,2-dioctadec-11-enoylglycerol + Diphosphate in the cytosol. CDP-diacylglycerol synthetase (n-C18:1) (EC 2.7.7.41), encoded by BKBDPBAP_02412 or BKBDPBAP_03319.
- H2O + 1,2-dioctadec-11-enoyl-sn-glycerol 3-phosphate => 1,2-Diacyl-sn-glycerol (dioctadec-11-enoyl, n-C18:1) + Phosphate in the cytosol. Phosphatidate phosphatase (n-C18:1), encoded by BKBDPBAP_02493.
- 1,2-Diacyl-sn-glycerol (dioctadec-11-enoyl, n-C18:1) + ATP => ADP + H+ + 1,2-dioctadec-11-enoyl-sn-glycerol 3-phosphate in the cytosol. Diacylglycerol kinase (n-C18:1), encoded by BKBDPBAP_04196.